Vitamin B6 metabolism in an organism or community that the file does not name
Subsystem of 1496.3067.PATRIC.KEGGprot.bhi (csbl/cdifficile_diet_interactions), a genome-scale metabolic model of an organism or community that the file does not name. It holds 10 reactions and 5 genes.
The model file names no subsystems; reactions are grouped by the subsystem or pathway that their identifiers have in BiGG, VMH, KEGG or MetaCyc, so a group may be only a fragment of its pathway.
Identifiers like metz:METMT2_0748 are KEGG genes, often of other species, which seem to stand in for this genome's matching genes.

1. Pyridoxine:oxygen oxidoreductase (deaminating) (rxn01252_c), EC 1.1.3.12, 1.4.3.5
   Pyridoxol + O2 => Pyridoxal + H2O2  (cytosol)
   Genes: metz:METMT2_0748

2. Rxnbwi-11.D (rxn38691_c), EC 2.7.1.35
   ATP + Pyridoxal <=> ADP + Pyridoxal phosphate + H+  (cytosol)
   Genes: cdf:CD630_13530

3. Pyridoxamine:oxygen oxidoreductase (deaminating) (rxn01251_c), EC 1.4.3.5
   PM + H2O + O2 => NH3 + H2O2 + Pyridoxal  (cytosol)
   Genes: metz:METMT2_0748

4. O-Phospho-4-hydroxy-L-threonine phospho-lyase (adding water) (rxn03446_c), EC 4.2.3.1
   4-(Phosphonooxy)-threonine + H2O => 4-Hydroxy-L-threonine + Phosphate  (cytosol)
   Genes: bcg:BCG9842_B3356 or cdc:CD196_1982

5. 2.7.1.35 (Plastidal) (rxn38692_c), EC 2.7.1.-
   ATP + Pyridoxol <=> ADP + H+ + Pyridoxine phosphate  (cytosol)
   Genes: cdf:CD630_13530

6. 1.4.3.5 (Plastidal) (rxn38693_c)
   Pyridoxine phosphate + O2 => Pyridoxal phosphate + H2O2  (cytosol)
   Genes: metz:METMT2_0748

7. 2.7.1.35 (Plastidal) (rxn38694_c)
   ATP + PM <=> ADP + H+ + Pyridoxamine phosphate  (cytosol)
   Genes: cdf:CD630_13530

8. 1.4.3.5 (Plastidal) (rxn31960_c)
   Pyridoxamine phosphate + H2O + O2 => NH3 + Pyridoxal phosphate + H2O2  (cytosol)
   Genes: metz:METMT2_0748

9. NAD-dependent threonine 4-phosphate dehydrogenase (rxn03951_c), EC 1.1.1.262
   NAD + 4-(Phosphonooxy)-threonine <=> 2-Amino-3-oxo-4-phosphonooxybutyrate + NADH + H+  (cytosol)
   Genes: rhj:HZY79_12550

10. rxn05116 (rxn05116_c)
   H+ + 2-Amino-3-oxo-4-phosphonooxybutyrate => 3-Amino-2-oxopropyl phosphate + CO2  (cytosol)
   Genes: rhj:HZY79_12550

Genes: metz:METMT2_0748, bcg:BCG9842_B3356, cdc:CD196_1982, cdf:CD630_13530, rhj:HZY79_12550